One subsystem of AGORA2 Blautia sp YL58, a genome-scale metabolic model of Blautia sp YL58, version 2.01: 4 reactions and 4 genes.

- proton + Oxaloacetate => Carbon dioxide + Pyruvate in the cytosol. Oxaloacetate Decarboxylase (EC 1.1.1.38, 1.1.1.40, 4.1.1.-, 4.1.1.3), encoded by A4V09_RS05980 or A4V09_RS05975.
- ATP + D-glycerate => 3-Phospho-D-glycerate + ADP + proton in the cytosol. ATP:(R)-Glycerate 3-Phosphotransferase Ec:2.7.1.31, encoded by A4V09_RS14110.
- Isocitrate + Nicotinamide adenine dinucleotide phosphate <=> oxalatosuccinate(3-) + proton + Nicotinamide adenine dinucleotide phosphate - reduced in the cytosol. Isocitrate:NADP+ Oxidoreductase (Decarboxylating) Ec:1.1.1.42, encoded by A4V09_RS07900.
- oxalatosuccinate(3-) + proton => 2-Oxoglutarate + Carbon dioxide in the cytosol. Oxalosuccinate:NADP+ Oxidoreductase (Decarboxylating) Ec:1.1.1.42, encoded by A4V09_RS07900.

Genes: A4V09_RS05980, A4V09_RS05975, A4V09_RS07900, A4V09_RS14110

Subsystem: Unassigned